HOT1A3_Union_gapfill_model_SEED_model (wosnat/HOT1A3-model): Biosynthesis of unsaturated fatty acids
Organism: an organism or community that the file does not name
27 reactions and 18 genes.
The model file names no subsystems; reactions are grouped by the subsystem or pathway that their identifiers have in BiGG, VMH, KEGG or MetaCyc, so a group may be only a fragment of its pathway.

1. rxn11726 (rxn11726_c0), EC 3.1.2.-
   H2O + (7Z,10Z,13Z,16Z)-Docosatetraenoyl-CoA -> CoA + 2 H+ + Adrenic acid  (cytosol_0)
   Genes: ACZ81_RS16350

2. rxn07741 (rxn07741_c0), EC 4.2.1.-
   (6Z,9Z,12Z,15Z,18Z)-3-Hydroxytetracosapenta-6,9,12,15,18-enoyl-CoA <-> H2O + (2E,6Z,9Z,12Z,15Z,18Z)-Tetracosahexa-2,6,9,12,15,18-enoyl-CoA  (cytosol_0)
   Genes: ACZ81_RS00075

3. rxn07727 (rxn07727_c0), EC 2.3.1.16
   Acetyl-CoA + (4Z,7Z,10Z,13Z,16Z,19Z)-Docosahexaenoyl-CoA -> CoA + (6Z,9Z,12Z,15Z,18Z,21Z)-3-Oxotetracosahexa-6,9,12,15,18,21-enoyl-CoA  (cytosol_0)
   Genes: ACZ81_RS08280 or ACZ81_RS08655 or ACZ81_RS06155 or ACZ81_RS15810 or ACZ81_RS02645

4. rxn11723 (rxn11723_c0), EC 3.1.2.-
   H2O + Nervonoyl-CoA -> CoA + 2 H+ + Nervonic acid  (cytosol_0)
   Genes: ACZ81_RS16350

5. rxn11713 (rxn11713_c0), EC 3.1.2.2
   H2O + alpha-Linolenoyl-CoA -> CoA + 2 H+ + Linolenate  (cytosol_0)
   Genes: ACZ81_RS06835

6. rxn11714 (rxn11714_c0), EC 3.1.2.2
   H2O + (5Z,8Z,11Z,14Z,17Z)-Icosapentaenoyl-CoA -> CoA + 2 H+ + Eicosapentaenoic acid  (cytosol_0)
   Genes: ACZ81_RS06835

7. enoyl-coa hydratase (c18:0) (rxn07574_c0), EC 4.2.1.-
   3-Hydroxystearoyl-CoA <-> H2O + (2E)-Octadecenoyl-CoA  (cytosol_0)
   Genes: ACZ81_RS00075

8. rxn07575 (rxn07575_c0), EC 1.3.1.-, 1.3.1.38, 1.3.1.93
   NADPH + (2E)-Octadecenoyl-CoA <-> NADP + strcoa  (cytosol_0)
   Genes: ACZ81_RS19190 or ACZ81_RS16325 or ACZ81_RS06825

9. Stearoyl CoA hydrolase (rxn08444_c0), EC 3.1.2.2
   H2O + strcoa -> CoA + H+ + ocdca  (cytosol_0)
   Genes: ACZ81_RS10170 or ACZ81_RS06835

10. rxn11724 (rxn11724_c0), EC 3.1.2.-
   H2O + (7Z,10Z,13Z,16Z,19Z)-Docosapentaenoyl-CoA -> CoA + 2 H+ + Docosapentaenoic acid  (cytosol_0)
   Genes: ACZ81_RS16350

11. Linoleoyl-CoA hydrolase (rxn11712_c0), EC 3.1.2.-, 3.1.2.2
   H2O + Linoleoyl-CoA -> CoA + 2 H+ + Linoleate  (cytosol_0)
   Genes: ACZ81_RS06835

12. rxn11721 (rxn11721_c0), EC 3.1.2.-
   H2O + Icosenoyl-CoA -> CoA + 2 H+ + Icosenoic acid  (cytosol_0)
   Genes: ACZ81_RS16350

13. rxn11719 (rxn11719_c0), EC 3.1.2.-
   H2O + Behenoyl-CoA -> CoA + H+ + Docosanoate  (cytosol_0)
   Genes: ACZ81_RS16350

14. rxn11722 (rxn11722_c0), EC 3.1.2.-
   H2O + Docosenoyl-CoA -> CoA + 2 H+ + Erucic acid  (cytosol_0)
   Genes: ACZ81_RS16350

15. rxn11801 (rxn11801_c0), EC 3.1.2.-
   H2O + (13Z,16Z)-Docosadi-13,16-enoyl-CoA -> CoA + 2 H+ + 13,16-Docosadienoic acid  (cytosol_0)
   Genes: ACZ81_RS16350

16. Oleoyl-CoA hydrolase (rxn11711_c0), EC 3.1.2.-, 3.1.2.2
   H2O + Oleoyl-CoA -> CoA + 2 H+ + Oleate  (cytosol_0)
   Genes: ACZ81_RS06835

17. rxn11718 (rxn11718_c0), EC 3.1.2.2
   H2O + Arachidonyl-CoA -> CoA + 2 H+ + Arachidonate  (cytosol_0)
   Genes: ACZ81_RS06835

18. Icosanoyl-CoA hydrolase (rxn11710_c0), EC 3.1.2.2
   H2O + Icosanoyl-CoA -> CoA + 2 H+ + Arachidic acid  (cytosol_0)
   Genes: ACZ81_RS06835

19. rxn11715 (rxn11715_c0), EC 3.1.2.2
   H2O + (4Z,7Z,10Z,13Z,16Z,19Z)-Docosahexaenoyl-CoA -> CoA + 2 H+ + Docosahexaenoic acid  (cytosol_0)
   Genes: ACZ81_RS06835

20. rxn11727 (rxn11727_c0), EC 3.1.2.-
   H2O + (11Z,14Z,17Z)-Icosatrienoyl-CoA -> CoA + 2 H+ + ETA  (cytosol_0)
   Genes: ACZ81_RS16350

21. rxn11720 (rxn11720_c0), EC 3.1.2.-
   H2O + Lignoceroyl-CoA -> CoA + 2 H+ + tetracosanoate  (cytosol_0)
   Genes: ACZ81_RS16350

22. rxn07743 (rxn07743_c0), EC 2.3.1.16
   Acetyl-CoA + (4Z,7Z,10Z,13Z,16Z)-Docosapentaenoyl-CoA -> CoA + (6Z,9Z,12Z,15Z,18Z)-3-Oxotetracosapenta-6,9,12,15,18-enoyl-CoA  (cytosol_0)
   Genes: ACZ81_RS08280 or ACZ81_RS08655 or ACZ81_RS06155 or ACZ81_RS02645 or ACZ81_RS15810

23. rxn11717 (rxn11717_c0), EC 3.1.2.2
   H2O + 8,11,14-Icosatrienoyl-CoA -> CoA + 2 H+ + 8,11,14-Icosatrienoate  (cytosol_0)
   Genes: ACZ81_RS06835

24. rxn07725 (rxn07725_c0), EC 4.2.1.-
   (6Z,9Z,12Z,15Z,18Z,21Z)-3-Hydroxytetracosahexa-6,9,12,15,18,21- enoyl-CoA <-> H2O + (2E,6Z,9Z,12Z,15Z,18Z,21Z)-Tetracosahepta-2,6,9,12,15,18,21-enoyl- CoA  (cytosol_0)
   Genes: ACZ81_RS00075

25. rxn11725 (rxn11725_c0), EC 3.1.2.-
   H2O + (11Z,14Z)-Icosadienoyl-CoA -> CoA + 2 H+ + Icosadienoic acid  (cytosol_0)
   Genes: ACZ81_RS16350

26. rxn11716 (rxn11716_c0), EC 3.1.2.2
   H2O + gamma-Linolenoyl-CoA -> CoA + 2 H+ + Gamolenic acid  (cytosol_0)
   Genes: ACZ81_RS06835

27. rxn07572 (rxn07572_c0), EC 2.3.1.-, 2.3.1.199
   2 H+ + Malonyl-CoA + Palmitoyl-CoA -> CoA + CO2 + 3-Oxostearoyl-CoA  (cytosol_0)
   Genes: ACZ81_RS04785 or ACZ81_RS13925 or ACZ81_RS10455 or ACZ81_RS05380 or ACZ81_RS13790 or ACZ81_RS05590